149 (SBRG/bigg_models): Transport, Inner Membrane (part 2 of 2)
Organism: an organism or community that the file does not name
324 reactions and 239 genes.

168. L-LACt2rpp
   L-Lactate [periplasm] + H+ [periplasm] ⇌ H+ [cytosol] + L-Lactate [cytosol]
   Genes: ECSP_4600

169. L-alanyl-D-glutamate transport in via proton symport (periplasm) (LALADGLUtpp)
   L-alanine-D-glutamate [periplasm] + H+ [periplasm] → H+ [cytosol] + L-alanine-D-glutamate [cytosol]
   Genes: ECSP_2199 or ECSP_4476 or ECSP_5230 or ECSP_0751

170. L-alanyl-L-glutamate transport in via proton symport (periplasm) (LALALGLUtpp)
   H+ [periplasm] + L-alanine-L-glutamate [periplasm] → L-alanine-L-glutamate [cytosol] + H+ [cytosol]
   Genes: ECSP_2199 or ECSP_4476 or ECSP_5230 or ECSP_0751

171. L-leucine transport via ABC system (periplasm) (LEUabcpp)
   H2O [cytosol] + ATP [cytosol] + L-Leucine [periplasm] → L-Leucine [cytosol] + ADP [cytosol] + H+ [cytosol] + Phosphate [cytosol]
   Genes: (ECSP_4407 and ECSP_4408 and ECSP_4410 and ECSP_4416 and ECSP_4409) or (ECSP_4407 and ECSP_4408 and ECSP_4410 and ECSP_4411 and ECSP_4409)

172. L-leucine reversible transport via proton symport (periplasm) (LEUt2rpp)
   H+ [periplasm] + L-Leucine [periplasm] ⇌ H+ [cytosol] + L-Leucine [cytosol]
   Genes: ECSP_0465

173. Lipoate transport via proton symport (periplasm) (LIPOt2pp)
   Lipoate [periplasm] + H+ [periplasm] → Lipoate [cytosol] + H+ [cytosol]

174. L-Lyxose transport via proton symport (periplasm) (LYXt2pp)
   H+ [periplasm] + L-Lyxose [periplasm] → L-Lyxose [cytosol] + H+ [cytosol]
   Genes: ECSP_4969

175. D-Malate transport via proton symport (2 H) (periplasm) (MALDt2_2pp)
   2 H+ [periplasm] + D-Malate [periplasm] → D-Malate [cytosol] + 2 H+ [cytosol]
   Genes: ECSP_4518

176. Maltohexaose transport via ABC system (periplasm) (MALTHXabcpp)
   Maltohexaose [periplasm] + ATP [cytosol] + H2O [cytosol] → ADP [cytosol] + Maltohexaose [cytosol] + Phosphate [cytosol] + H+ [cytosol]
   Genes: ECSP_5112 and ECSP_5111 and ECSP_5110 and ECSP_5113

177. Maltopentaose transport via ABC system (periplasm) (MALTPTabcpp)
   Maltopentaose [periplasm] + H2O [cytosol] + ATP [cytosol] → H+ [cytosol] + Maltopentaose [cytosol] + ADP [cytosol] + Phosphate [cytosol]
   Genes: ECSP_5112 and ECSP_5111 and ECSP_5110 and ECSP_5113

178. Maltotriose transport via ABC system (periplasm) (MALTTRabcpp), EC 3.6.3
   Maltotriose [periplasm] + H2O [cytosol] + ATP [cytosol] → Maltotriose [cytosol] + ADP [cytosol] + H+ [cytosol] + Phosphate [cytosol]
   Genes: ECSP_5112 and ECSP_5111 and ECSP_5110 and ECSP_5113

179. Maltotetraose transport via ABC system (periplasm) (MALTTTRabcpp), EC 3.6.3
   H2O [cytosol] + Maltotetraose [periplasm] + ATP [cytosol] → H+ [cytosol] + ADP [cytosol] + Maltotetraose [cytosol] + Phosphate [cytosol]
   Genes: ECSP_5112 and ECSP_5111 and ECSP_5110 and ECSP_5113

180. Maltose transport via ABC system (periplasm) (MALTabcpp), EC 3.6.3.19
   H2O [cytosol] + Maltose [periplasm] + ATP [cytosol] → Maltose [cytosol] + ADP [cytosol] + Phosphate [cytosol] + H+ [cytosol]
   Genes: ECSP_5112 and ECSP_5111 and ECSP_5110 and ECSP_5113

181. Maltose transport via PEP:Pyr PTS (periplasm) (MALTptspp)
   Maltose [periplasm] + Phosphoenolpyruvate [cytosol] → Maltose 6'-phosphate [cytosol] + Pyruvate [cytosol]
   Genes: ECSP_3365 and ECSP_2185 and ECSP_3363 and ECSP_3364

182. Mannose-6-phosphate transport via phosphate antiport (periplasm) (MAN6Pt6_2pp)
   D-Mannose 6-phosphate [periplasm] + 2 Phosphate [cytosol] → 2 Phosphate [periplasm] + D-Mannose 6-phosphate [cytosol]
   Genes: ECSP_4715

183. D-mannose transport via PEP:Pyr PTS (periplasm) (MANptspp)
   D-Mannose [periplasm] + Phosphoenolpyruvate [cytosol] → Pyruvate [cytosol] + D-Mannose 6-phosphate [cytosol]
   Genes: ECSP_2390 and ECSP_2391 and ECSP_2392 and ECSP_3363 and ECSP_3364

184. Methanol reversible transport via diffusion (periplasm) (MEOHtrpp)
   Methanol [periplasm] ⇌ Methanol [cytosol]
   Genes: none (spontaneous)

185. D-methionine transport via ABC system (periplasm) (METDabcpp)
   H2O [cytosol] + ATP [cytosol] + D-Methionine [periplasm] → D-Methionine [cytosol] + Phosphate [cytosol] + ADP [cytosol] + H+ [cytosol]
   Genes: ECSP_0197 and ECSP_0198 and ECSP_0196

186. L-methionine S-oxide transport via ABC system (periplasm) (METSOX1abcpp)
   ATP [cytosol] + L-Methionine Sulfoxide [periplasm] + H2O [cytosol] → ADP [cytosol] + H+ [cytosol] + L-Methionine Sulfoxide [cytosol] + Phosphate [cytosol]

187. L-methionine R-oxide transport via ABC system (periplasm) (METSOX2abcpp)
   H2O [cytosol] + ATP [cytosol] + L-methionine-R-sulfoxide [periplasm] → H+ [cytosol] + Phosphate [cytosol] + L-methionine-R-sulfoxide [cytosol] + ADP [cytosol]

188. L-methionine transport via ABC system (periplasm) (METabcpp)
   H2O [cytosol] + L-Methionine [periplasm] + ATP [cytosol] → H+ [cytosol] + L-Methionine [cytosol] + ADP [cytosol] + Phosphate [cytosol]
   Genes: ECSP_0197 and ECSP_0198 and ECSP_0196

189. Mannitol transport via PEP:Pyr PTS (periplasm) (MNLptspp)
   D-Mannitol [periplasm] + Phosphoenolpyruvate [cytosol] → Pyruvate [cytosol] + D-Mannitol 1-phosphate [cytosol]
   Genes: ECSP_4592 and ECSP_3363 and ECSP_3364

190. Manganese (Mn+2) transport in via proton symport (periplasm) (MNt2pp)
   Mn2+ [periplasm] + H+ [periplasm] → Mn2+ [cytosol] + H+ [cytosol]
   Genes: ECSP_3341

191. Methanesulfonate transport via ABC system (periplasm) (MSO3abcpp)
   ATP [cytosol] + H2O [cytosol] + methanesulfonate [periplasm] → methanesulfonate [cytosol] + Phosphate [cytosol] + ADP [cytosol] + H+ [cytosol]
   Genes: ECSP_1041 and ECSP_1038 and ECSP_1039

192. Nicotinic acid uptake (periplasm) (NACtpp)
   Nicotinate [periplasm] → Nicotinate [cytosol]

193. NMN permease (periplasm) (NMNPtpp)
   NMN [periplasm] → NMN [cytosol]
   Genes: ECSP_0803

194. NMN transport via NMN glycohydrolase (periplasm) (NMNt7pp), EC 3.2.2.14
   H2O [cytosol] + NMN [periplasm] → alpha-D-Ribose 5-phosphate [cytosol] + Nicotinamide [cytosol] + H+ [cytosol]

195. Orotate transport via proton symport (2 H) (periplasm) (OROTt2_2pp)
   2 H+ [periplasm] + Orotate [periplasm] → Orotate [cytosol] + 2 H+ [cytosol]
   Genes: ECSP_4518

196. Phosphatidate transport via ABC system (n-C12:0, periplasm) (PA120abcpp)
   1,2-didodecanoyl-sn-glycerol 3-phosphate [cytosol] + ATP [cytosol] + H2O [cytosol] → Phosphate [cytosol] + 1,2-didodecanoyl-sn-glycerol 3-phosphate [periplasm] + ADP [cytosol] + H+ [cytosol]
   Genes: ECSP_1018

197. Phosphatidate transport via ABC system (n-C14:0, periplasm) (PA140abcpp)
   1,2-ditetradecanoyl-sn-glycerol 3-phosphate [cytosol] + ATP [cytosol] + H2O [cytosol] → Phosphate [cytosol] + ADP [cytosol] + 1,2-ditetradecanoyl-sn-glycerol 3-phosphate [periplasm] + H+ [cytosol]
   Genes: ECSP_1018

198. Phosphatidate transport via ABC system (n-C14:1, periplasm) (PA141abcpp)
   ATP [cytosol] + H2O [cytosol] + 1,2-ditetradec-7-enoyl-sn-glycerol 3-phosphate [cytosol] → 1,2-ditetradec-7-enoyl-sn-glycerol 3-phosphate [periplasm] + Phosphate [cytosol] + ADP [cytosol] + H+ [cytosol]
   Genes: ECSP_1018

199. Phosphatidate transport via ABC system (n-C16:0, periplasm) (PA160abcpp)
   H2O [cytosol] + ATP [cytosol] + 1,2-dihexadecanoyl-sn-glycerol 3-phosphate [cytosol] → Phosphate [cytosol] + ADP [cytosol] + H+ [cytosol] + 1,2-dihexadecanoyl-sn-glycerol 3-phosphate [periplasm]
   Genes: ECSP_1018

200. Phosphatidate transport via ABC system (n-C16:1, periplasm) (PA161abcpp)
   H2O [cytosol] + ATP [cytosol] + 1,2-dihexadec-9-enoyl-sn-glycerol 3-phosphate [cytosol] → H+ [cytosol] + Phosphate [cytosol] + ADP [cytosol] + 1,2-dihexadec-9-enoyl-sn-glycerol 3-phosphate [periplasm]
   Genes: ECSP_1018

201. Phosphatidate transport via ABC system (n-C18:0, periplasm) (PA180abcpp)
   ATP [cytosol] + H2O [cytosol] + 1,2-dioctadecanoyl-sn-glycerol 3-phosphate [cytosol] → 1,2-dioctadecanoyl-sn-glycerol 3-phosphate [periplasm] + Phosphate [cytosol] + ADP [cytosol] + H+ [cytosol]
   Genes: ECSP_1018

202. Phosphatidate transport via ABC system (n-C18:1, periplasm) (PA181abcpp)
   ATP [cytosol] + 1,2-dioctadec-11-enoyl-sn-glycerol 3-phosphate [cytosol] + H2O [cytosol] → H+ [cytosol] + 1,2-dioctadec-11-enoyl-sn-glycerol 3-phosphate [periplasm] + Phosphate [cytosol] + ADP [cytosol]
   Genes: ECSP_1018

203. Phenylacetaldehyde reversible transport via proton symport (periplasm) (PACALDt2rpp)
   H+ [periplasm] + Phenylacetaldehyde [periplasm] ⇌ Phenylacetaldehyde [cytosol] + H+ [cytosol]

204. Phosphatidylethanolamine transport via ABC system (n-C12:0, periplasm) (PE120abcpp)
   H2O [cytosol] + phosphatidylethanolamine (didodecanoyl, n-C12:0) [cytosol] + ATP [cytosol] → ADP [cytosol] + Phosphate [cytosol] + phosphatidylethanolamine (didodecanoyl, n-C12:0) [periplasm] + H+ [cytosol]
   Genes: ECSP_1018

205. Phosphatidylethanolamine transport via ABC system (n-C14:0, periplasm) (PE140abcpp)
   ATP [cytosol] + H2O [cytosol] + phosphatidylethanolamine (ditetradecanoyl, n-C14:0) [cytosol] → phosphatidylethanolamine (ditetradecanoyl, n-C14:0) [periplasm] + Phosphate [cytosol] + ADP [cytosol] + H+ [cytosol]
   Genes: ECSP_1018

206. Phosphatidylethanolamine transport via ABC system (n-C14:1, periplasm) (PE141abcpp)
   ATP [cytosol] + phosphatidylethanolamine (ditetradec-7-enoyl, n-C14:1) [cytosol] + H2O [cytosol] → ADP [cytosol] + H+ [cytosol] + phosphatidylethanolamine (ditetradec-7-enoyl, n-C14:1) [periplasm] + Phosphate [cytosol]
   Genes: ECSP_1018

207. Phosphatidylethanolamine transport via ABC system (n-C16:0, periplasm) (PE160abcpp)
   ATP [cytosol] + phosphatidylethanolamine (dihexadecanoyl, n-C16:0) [cytosol] + H2O [cytosol] → H+ [cytosol] + phosphatidylethanolamine (dihexadecanoyl, n-C16:0) [periplasm] + ADP [cytosol] + Phosphate [cytosol]
   Genes: ECSP_1018

208. Phosphatidylethanolamine transport via ABC system (n-C16:1, periplasm) (PE161abcpp)
   ATP [cytosol] + phosphatidylethanolamine (dihexadec-9enoyl, n-C16:1) [cytosol] + H2O [cytosol] → phosphatidylethanolamine (dihexadec-9enoyl, n-C16:1) [periplasm] + Phosphate [cytosol] + ADP [cytosol] + H+ [cytosol]
   Genes: ECSP_1018

209. Phosphatidylethanolamine transport via ABC system (n-C18:0, periplasm) (PE180abcpp)
   phosphatidylethanolamine (dioctadecanoyl, n-C18:0) [cytosol] + H2O [cytosol] + ATP [cytosol] → phosphatidylethanolamine (dioctadecanoyl, n-C18:0) [periplasm] + ADP [cytosol] + H+ [cytosol] + Phosphate [cytosol]
   Genes: ECSP_1018

210. Phosphatidylethanolamine transport via ABC system (n-C18:1, periplasm) (PE181abcpp)
   H2O [cytosol] + ATP [cytosol] + phosphatidylethanolamine (dioctadec-11-enoyl, n-C18:1) [cytosol] → ADP [cytosol] + phosphatidylethanolamine (dioctadec-11-enoyl, n-C18:1) [periplasm] + H+ [cytosol] + Phosphate [cytosol]
   Genes: ECSP_1018

211. Phosphatidylglycerol transport via ABC system (n-C12:0, periplasm) (PG120abcpp)
   H2O [cytosol] + Phosphatidylglycerol (didodecanoyl, n-C12:0) [cytosol] + ATP [cytosol] → H+ [cytosol] + Phosphatidylglycerol (didodecanoyl, n-C12:0) [periplasm] + ADP [cytosol] + Phosphate [cytosol]
   Genes: ECSP_1018

212. Phosphatidylglycerol transport via ABC system (n-C14:0, periplasm) (PG140abcpp)
   H2O [cytosol] + Phosphatidylglycerol (ditetradecanoyl, n-C14:0) [cytosol] + ATP [cytosol] → Phosphatidylglycerol (ditetradecanoyl, n-C14:0) [periplasm] + ADP [cytosol] + Phosphate [cytosol] + H+ [cytosol]
   Genes: ECSP_1018

213. Phosphatidylglycerol transport via ABC system (n-C14:1, periplasm) (PG141abcpp)
   H2O [cytosol] + Phosphatidylglycerol (ditetradec-7-enoyl, n-C14:1) [cytosol] + ATP [cytosol] → H+ [cytosol] + Phosphatidylglycerol (ditetradec-7-enoyl, n-C14:1) [periplasm] + ADP [cytosol] + Phosphate [cytosol]
   Genes: ECSP_1018

214. Phosphatidylglycerol transport via ABC system (n-C16:0, periplasm) (PG160abcpp)
   ATP [cytosol] + Phosphatidylglycerol (dihexadecanoyl, n-C16:0) [cytosol] + H2O [cytosol] → H+ [cytosol] + Phosphatidylglycerol (dihexadecanoyl, n-C16:0) [periplasm] + ADP [cytosol] + Phosphate [cytosol]
   Genes: ECSP_1018

215. Phosphatidylglycerol transport via ABC system (n-C16:1, periplasm) (PG161abcpp)
   ATP [cytosol] + Phosphatidylglycerol (dihexadec-9-enoyl, n-C16:1) [cytosol] + H2O [cytosol] → ADP [cytosol] + H+ [cytosol] + Phosphatidylglycerol (dihexadec-9-enoyl, n-C16:1) [periplasm] + Phosphate [cytosol]
   Genes: ECSP_1018

216. Phosphatidylglycerol transport via ABC system (n-C18:0, periplasm) (PG180abcpp)
   H2O [cytosol] + ATP [cytosol] + Phosphatidylglycerol (dioctadecanoyl, n-C18:0) [cytosol] → H+ [cytosol] + Phosphatidylglycerol (dioctadecanoyl, n-C18:0) [periplasm] + ADP [cytosol] + Phosphate [cytosol]
   Genes: ECSP_1018

217. Phosphatidylglycerol transport via ABC system (n-C18:1, periplasm) (PG181abcpp)
   H2O [cytosol] + Phosphatidylglycerol (dioctadec-11-enoyl, n-C18:1) [cytosol] + ATP [cytosol] → H+ [cytosol] + Phosphatidylglycerol (dioctadec-11-enoyl, n-C18:1) [periplasm] + ADP [cytosol] + Phosphate [cytosol]
   Genes: ECSP_1018

218. Phosphatidylglycerophosphate transport via ABC system (n-C12:0, periplasm) (PGP120abcpp)
   ATP [cytosol] + Phosphatidylglycerophosphate (didodecanoyl, n-C12:0) [cytosol] + H2O [cytosol] → H+ [cytosol] + Phosphatidylglycerophosphate (didodecanoyl, n-C12:0) [periplasm] + ADP [cytosol] + Phosphate [cytosol]
   Genes: ECSP_1018

219. Phosphatidylglycerophosphate transport via ABC system (n-C14:0, periplasm) (PGP140abcpp)
   H2O [cytosol] + ATP [cytosol] + Phosphatidylglycerophosphate (ditetradecanoyl, n-C14:0) [cytosol] → Phosphatidylglycerophosphate (ditetradecanoyl, n-C14:0) [periplasm] + ADP [cytosol] + H+ [cytosol] + Phosphate [cytosol]
   Genes: ECSP_1018

220. Phosphatidylglycerophosphate transport via ABC system (n-C14:1, periplasm) (PGP141abcpp)
   H2O [cytosol] + ATP [cytosol] + Phosphatidylglycerophosphate (ditetradec-7-enoyl, n-C14:1) [cytosol] → Phosphatidylglycerophosphate (ditetradec-7-enoyl, n-C14:1) [periplasm] + ADP [cytosol] + H+ [cytosol] + Phosphate [cytosol]
   Genes: ECSP_1018

221. Phosphatidylglycerophosphate transport via ABC system (n-C16:0, periplasm) (PGP160abcpp)
   ATP [cytosol] + H2O [cytosol] + Phosphatidylglycerophosphate (dihexadecanoyl, n-C16:0) [cytosol] → Phosphatidylglycerophosphate (dihexadecanoyl, n-C16:0) [periplasm] + ADP [cytosol] + H+ [cytosol] + Phosphate [cytosol]
   Genes: ECSP_1018

222. Phosphatidylglycerophosphate transport via ABC system (n-C16:1, periplasm) (PGP161abcpp)
   H2O [cytosol] + Phosphatidylglycerophosphate (dihexadec-9-enoyl, n-C16:1) [cytosol] + ATP [cytosol] → Phosphatidylglycerophosphate (dihexadec-9-enoyl, n-C16:1) [periplasm] + ADP [cytosol] + Phosphate [cytosol] + H+ [cytosol]
   Genes: ECSP_1018

223. Phosphatidylglycerophosphate transport via ABC system (n-C18:0, periplasm) (PGP180abcpp)
   H2O [cytosol] + Phosphatidylglycerophosphate (dioctadecanoyl, n-C18:0) [cytosol] + ATP [cytosol] → H+ [cytosol] + ADP [cytosol] + Phosphatidylglycerophosphate (dioctadecanoyl, n-C18:0) [periplasm] + Phosphate [cytosol]
   Genes: ECSP_1018

224. Phosphatidylglycerophosphate transport via ABC system (n-C18:1, periplasm) (PGP181abcpp)
   ATP [cytosol] + H2O [cytosol] + Phosphatidylglycerophosphate (dioctadec-11-enoyl, n-C18:1) [cytosol] → ADP [cytosol] + Phosphatidylglycerophosphate (dioctadec-11-enoyl, n-C18:1) [periplasm] + Phosphate [cytosol] + H+ [cytosol]
   Genes: ECSP_1018

225. Protoheme transport via ABC system (periplasm) (PHEMEabcpp), EC 3.6.3.41
   H2O [cytosol] + Protoheme [cytosol] + ATP [cytosol] → ADP [cytosol] + H+ [cytosol] + Protoheme [periplasm] + Phosphate [cytosol]
   Genes: ECSP_3080 and ECSP_3079 and ECSP_3078 and ECSP_3077 and ECSP_3076

226. L-phenylalanine reversible transport via proton symport (periplasm) (PHEt2rpp)
   L-Phenylalanine [periplasm] + H+ [periplasm] ⇌ L-Phenylalanine [cytosol] + H+ [cytosol]
   Genes: ECSP_1957 or ECSP_0113 or ECSP_0628

227. Pantothenate sodium symporter (periplasm) (PNTOt4pp)
   (R)-Pantothenate [periplasm] + Sodium [periplasm] → Sodium [cytosol] + (R)-Pantothenate [cytosol]
   Genes: ECSP_4227

228. Propanal transport via channel (periplasm) (PPALtpp)
   Propanal [cytosol] ⇌ Propanal [periplasm]

229. Na+/Propionate symporter (periplasm) (PPAt4pp)
   Sodium [periplasm] + Propionate (n-C3:0) [periplasm] → Sodium [cytosol] + Propionate (n-C3:0) [cytosol]
   Genes: ECSP_1184

230. 3-phenylpropionate transport via proton symport, reversible (periplasm) (PPPNt2rpp)
   H+ [periplasm] + Phenylpropanoate [periplasm] ⇌ Phenylpropanoate [cytosol] + H+ [cytosol]
   Genes: ECSP_3480

231. L-Prolinylglycine (Pro-Gly) transport via ABC system (periplasm) (PROGLYabcpp)
   H2O [cytosol] + ATP [cytosol] + L-Prolinylglycine [periplasm] → ADP [cytosol] + L-Prolinylglycine [cytosol] + Phosphate [cytosol] + H+ [cytosol]
   Genes: ECSP_4535 and ECSP_4534 and ECSP_4533 and ECSP_4532 and ECSP_4531

232. L-proline transport via ABC system (periplasm) (PROabcpp)
   H2O [cytosol] + ATP [cytosol] + L-Proline [periplasm] → L-Proline [cytosol] + ADP [cytosol] + Phosphate [cytosol] + H+ [cytosol]
   Genes: ECSP_3625 and ECSP_3626 and ECSP_3627

233. L-proline reversible transport via proton symport (periplasm) (PROt2rpp)
   H+ [periplasm] + L-Proline [periplasm] ⇌ H+ [cytosol] + L-Proline [cytosol]
   Genes: ECSP_5210

234. Na+/Proline-L symporter (periplasm) (PROt4pp)
   Sodium [periplasm] + L-Proline [periplasm] → L-Proline [cytosol] + Sodium [cytosol]
   Genes: ECSP_1184

235. Psicoselysine transport via proton symport (periplasm) (PSCLYSt2pp)
   H+ [periplasm] + psicoselysine [periplasm] → psicoselysine [cytosol] + H+ [cytosol]
   Genes: ECSP_4328

236. Putrescine transport via ABC system (periplasm) (PTRCabcpp), EC 3.6.3.31
   ATP [cytosol] + H2O [cytosol] + Putrescine [periplasm] → Putrescine [cytosol] + Phosphate [cytosol] + ADP [cytosol] + H+ [cytosol]
   Genes: (ECSP_0954 and ECSP_0955 and ECSP_0956 and ECSP_0957) or (ECSP_1486 and ECSP_1485 and ECSP_1424 and ECSP_1423) or (ECSP_1920 and ECSP_1921 and ECSP_1922 and ECSP_1923)

237. Putrescine/ornithine antiporter (periplasm) (PTRCORNt7pp)
   Ornithine [cytosol] + Putrescine [periplasm] ⇌ Putrescine [cytosol] + Ornithine [periplasm]
   Genes: ECSP_0737

238. Arginine/ornithine antiporter (periplasm) (ARGORNt7pp)
   L-Arginine [periplasm] + Ornithine [cytosol] ⇌ L-Arginine [cytosol] + Ornithine [periplasm]
   Genes: ECSP_2169

239. Arginine/agmatine antiport (periplasm) (ARGAGMt7pp)
   L-Arginine [periplasm] + Agmatine [cytosol] ⇌ Agmatine [periplasm] + L-Arginine [cytosol]
   Genes: ECSP_5214

240. L-arginine transport out via proton antiport (cytoplasm to periplasm) (ARGt3pp)
   L-Arginine [cytosol] + H+ [periplasm] → L-Arginine [periplasm] + H+ [cytosol]
   Genes: ECSP_3889

241. L-arginine transport via ABC system (periplasm) (ARGabcpp), EC 3.6.3.21
   H2O [cytosol] + L-Arginine [periplasm] + ATP [cytosol] → L-Arginine [cytosol] + ADP [cytosol] + H+ [cytosol] + Phosphate [cytosol]
   Genes: (ECSP_3185 and ECSP_3182 and ECSP_3181 and ECSP_3183) or (ECSP_0966 and ECSP_0963 and ECSP_0964 and ECSP_0967 and ECSP_0965)

242. Ornithine transport via ABC system (periplasm) (ORNabcpp), EC 3.6.3.21
   ATP [cytosol] + H2O [cytosol] + Ornithine [periplasm] → Ornithine [cytosol] + Phosphate [cytosol] + ADP [cytosol] + H+ [cytosol]
   Genes: ECSP_3185 and ECSP_3182 and ECSP_3181 and ECSP_3183

243. Putrescine transport in via proton symport (PTRCt2pp)
   Putrescine [periplasm] + H+ [periplasm] → Putrescine [cytosol] + H+ [cytosol]
   Genes: ECSP_1821 or ECSP_0737

244. Pyridoxamine import (PYDAMtpp)
   Pyridoxamine [periplasm] → Pyridoxamine [cytosol]

245. Pyridoxine import (PYDXNtpp)
   Pyridoxine [periplasm] → Pyridoxine [cytosol]

246. Pyridoxal import (PYDXtpp)
   Pyridoxal [periplasm] → Pyridoxal [cytosol]

247. Quinate transport (periplasm) (QUIN2tpp)
   Quinate [periplasm] ⇌ Quinate [cytosol]

248. D-ribose transport via ABC system (periplasm) (RIBabcpp), EC 3.6.3.17
   H2O [cytosol] + D-Ribose [periplasm] + ATP [cytosol] → H+ [cytosol] + D-Ribose [cytosol] + ADP [cytosol] + Phosphate [cytosol]
   Genes: (ECSP_5331 and ECSP_5328 and ECSP_5329 and ECSP_5330) or (ECSP_4799 and ECSP_4801 and ECSP_4800 and ECSP_4798)

249. L-rhamnose transport via proton symport (periplasm) (RMNtpp)
   L-Rhamnose [periplasm] + H+ [periplasm] → L-Rhamnose [cytosol] + H+ [cytosol]
   Genes: ECSP_4969

250. L-serine via sodium symport (periplasm) (SERt4pp)
   L-Serine [periplasm] + Sodium [periplasm] → Sodium [cytosol] + L-Serine [cytosol]
   Genes: ECSP_4063

251. L-serine reversible transport via proton symport (periplasm) (SERt2rpp)
   H+ [periplasm] + L-Serine [periplasm] ⇌ L-Serine [cytosol] + H+ [cytosol]
   Genes: ECSP_3748 or ECSP_4088

252. D-sorbitol transport via PEP:Pyr PTS (periplasm) (SBTptspp)
   D-Sorbitol [periplasm] + Phosphoenolpyruvate [cytosol] → Pyruvate [cytosol] + D-Sorbitol 6-phosphate [cytosol]
   Genes: ECSP_3363 and ECSP_3364 and srlA and ECSP_3652 and srlE

253. Shikimate transport in via proton symport (periplasm) (SKMt2pp)
   Shikimate [periplasm] + H+ [periplasm] → Shikimate [cytosol] + H+ [cytosol]
   Genes: ECSP_2643

254. Sucrose transport via PEP:Pyr  (periplasm) (SUCptspp)
   Sucrose [periplasm] + Phosphoenolpyruvate [cytosol] → Sucrose 6-phosphate [cytosol] + Pyruvate [cytosol]
   Genes: ECSP_3365 and ECSP_3376 and ECSP_3363 and ECSP_3364

255. Sulfoacetate transport via ABC system (periplasm) (SULFACabcpp)
   ATP [cytosol] + H2O [cytosol] + sulfoacetate [periplasm] → ADP [cytosol] + Phosphate [cytosol] + H+ [cytosol] + sulfoacetate [cytosol]
   Genes: ECSP_1041 and ECSP_1038 and ECSP_1039

256. D-tartrate transport via proton symport (3 H) (periplasm) (TARTt2_3pp)
   3 H+ [periplasm] + D-tartrate [periplasm] → D-tartrate [cytosol] + 3 H+ [cytosol]
   Genes: ECSP_5222

257. Taurine transport via ABC system (periplasm) (TAURabcpp), EC 3.6.3.36
   ATP [cytosol] + H2O [cytosol] + Taurine [periplasm] → ADP [cytosol] + Taurine [cytosol] + H+ [cytosol] + Phosphate [cytosol]
   Genes: ECSP_0428 and ECSP_0429 and ECSP_0430

258. Thiol:disulfide reductase (DsbC) (TDSR1)
   protein disulfide isomerase II (oxidized) [periplasm] + fused thiol:disulfide interchange protein (reduced) [cytosol] → protein disulfide isomerase II (reduced) [periplasm] + fused thiol:disulfide interchange protein (oxidized) [cytosol]
   Genes: ECSP_3861 and ECSP_5236

259. Thiol:disulfide reductase (DsbG) (TDSR2)
   periplasmic disulfide isomerase/thiol-disulphide oxidase (oxidized) [periplasm] + fused thiol:disulfide interchange protein (reduced) [cytosol] → fused thiol:disulfide interchange protein (oxidized) [cytosol] + periplasmic disulfide isomerase/thiol-disulphide oxidase (reduced) [periplasm]
   Genes: ECSP_5236 and ECSP_0659

260. Thymidine transport in via proton symport (periplasm) (THMDt2pp)
   H+ [periplasm] + Thymidine [periplasm] → Thymidine [cytosol] + H+ [cytosol]
   Genes: ECSP_3342 or ECSP_3936

261. Thiamine transport via ABC system (periplasm) (THMabcpp)
   H2O [cytosol] + Thiamin [periplasm] + ATP [cytosol] → H+ [cytosol] + Thiamin [cytosol] + ADP [cytosol] + Phosphate [cytosol]
   Genes: ECSP_0072 and ECSP_0071 and ECSP_0070

262. Thymine transport out via proton antiport (periplasm) (THYMt3pp)
   H+ [periplasm] + Thymine [cytosol] → Thymine [periplasm] + H+ [cytosol]

263. Trehalose transport via PEP:Pyr PTS (periplasm) (TREptspp), EC 2.7.1.69
   Trehalose [periplasm] + Phosphoenolpyruvate [cytosol] → Pyruvate [cytosol] + alpha,alpha'-Trehalose 6-phosphate [cytosol]
   Genes: ECSP_3365 and ECSP_3363 and ECSP_3364 and ECSP_5341

264. L-tryptophan reversible transport via proton symport (periplasm) (TRPt2rpp)
   H+ [periplasm] + L-Tryptophan [periplasm] ⇌ L-Tryptophan [cytosol] + H+ [cytosol]
   Genes: ECSP_4136 or ECSP_4757 or ECSP_1957 or ECSP_0113

265. L-tyrosine reversible transport via proton symport (periplasm) (TYRt2rpp)
   H+ [periplasm] + L-Tyrosine [periplasm] ⇌ L-Tyrosine [cytosol] + H+ [cytosol]
   Genes: ECSP_1957 or ECSP_2480 or ECSP_0113 or ECSP_0628

266. Uracil transport in via proton symport (periplasm) (URAt2pp)
   Uracil [periplasm] + H+ [periplasm] → H+ [cytosol] + Uracil [cytosol]
   Genes: ECSP_3436

267. URAt2rpp
   H+ [periplasm] + Uracil [periplasm] ⇌ Uracil [cytosol] + H+ [cytosol]
   Genes: ECSP_1175

268. Urea transport via facilitate diffusion (periplasm) (UREAtpp)
   Urea [periplasm] ⇌ Urea [cytosol]
   Genes: ECSP_4990

269. Uridine transport in via proton symport (periplasm) (URIt2pp)
   H+ [periplasm] + Uridine [periplasm] → H+ [cytosol] + Uridine [cytosol]
   Genes: ECSP_3342 or ECSP_3936

270. L-valine transport via ABC system (periplasm) (VALabcpp)
   ATP [cytosol] + H2O [cytosol] + L-Valine [periplasm] → L-Valine [cytosol] + ADP [cytosol] + Phosphate [cytosol] + H+ [cytosol]
   Genes: ECSP_4407 and ECSP_4408 and ECSP_4410 and ECSP_4416 and ECSP_4409

271. L-valine reversible transport via proton symport (periplasm) (VALt2rpp)
   H+ [periplasm] + L-Valine [periplasm] ⇌ L-Valine [cytosol] + H+ [cytosol]
   Genes: ECSP_0465 or (ECSP_3630 and ECSP_3629)

272. Xanthine transport in via proton symport (periplasm) (XANt2pp)
   H+ [periplasm] + Xanthine [periplasm] → H+ [cytosol] + Xanthine [cytosol]
   Genes: ECSP_4649 or ECSP_3852

273. Xanthine reversible transport (periplasm) (XANtpp)
   Xanthine [periplasm] ⇌ Xanthine [cytosol]

274. D-xylose transport via ABC system (periplasm) (XYLabcpp)
   H2O [cytosol] + D-Xylose [periplasm] + ATP [cytosol] → D-Xylose [cytosol] + ADP [cytosol] + Phosphate [cytosol] + H+ [cytosol]
   Genes: ECSP_4562 and ECSP_4563 and ECSP_4564

275. D-xylose transport in via proton symport (periplasm) (XYLt2pp)
   D-Xylose [periplasm] + H+ [periplasm] → D-Xylose [cytosol] + H+ [cytosol]
   Genes: ECSP_5109

276. Hexanoate transport via proton symport, reversible (periplasm) (HEXt2rpp)
   H+ [periplasm] + Hexanoate (n-C6:0) [periplasm] ⇌ H+ [cytosol] + Hexanoate (n-C6:0) [cytosol]

277. 4-hydroxy-L-threonine transport (4HTHRtrpp)
   H+ [periplasm] + 4-Hydroxy-L-threonine [periplasm] ⇌ 4-Hydroxy-L-threonine [cytosol] + H+ [cytosol]
   Genes: ECSP_4088

278. 1-deoxy-d-xyluose transport (DXYLUDtpp)
   H+ [periplasm] + 1-deoxy-D-xylulose [periplasm] → H+ [cytosol] + 1-deoxy-D-xylulose [cytosol]

279. N-Acetyl-D-galactosamine transport via PEP:Pyr PTS  (periplasm) (ACGALptspp)
   N-Acetyl-D-galactosamine [periplasm] + Phosphoenolpyruvate [cytosol] → N Acetyl D galactosamine 6 phosphate [cytosol] + Pyruvate [cytosol]
   Genes: ECSP_4104 and ECSP_4105 and ECSP_4106 and ECSP_4107 and ECSP_4108

280. L-arabinose transport via ABC system (periplasm) (ARBabcpp), EC 3.6.3.17
   H2O [cytosol] + L-Arabinose [periplasm] + ATP [cytosol] → H+ [cytosol] + L-Arabinose [cytosol] + Phosphate [cytosol] + ADP [cytosol]
   Genes: ECSP_2473 and ECSP_2472 and ECSP_2471

281. L-arabinose transport via proton symport (periplasm) (ARBt2rpp)
   L-Arabinose [periplasm] + H+ [periplasm] ⇌ H+ [cytosol] + L-Arabinose [cytosol]
   Genes: ECSP_3794

282. L-arabinose transport via proton antiport (periplasm) (ARBt3ipp)
   H+ [periplasm] + L-Arabinose [cytosol] → L-Arabinose [periplasm] + H+ [cytosol]
   Genes: ECSP_2013

283. Lysine/Cadaverine antiporter (periplasm) (CADVtpp)
   H+ [periplasm] + L-Lysine [periplasm] + 1,5-Diaminopentane [cytosol] → H+ [cytosol] + 1,5-Diaminopentane [periplasm] + L-Lysine [cytosol]
   Genes: ECSP_5232

284. L-lysine transport out via proton antiport (cytoplasm to periplasm) (LYSt3pp)
   H+ [periplasm] + L-Lysine [cytosol] → H+ [cytosol] + L-Lysine [periplasm]
   Genes: ECSP_3889

285. L-lysine transport via ABC system (periplasm) (LYSabcpp), EC 3.6.3.21
   ATP [cytosol] + H2O [cytosol] + L-Lysine [periplasm] → L-Lysine [cytosol] + ADP [cytosol] + H+ [cytosol] + Phosphate [cytosol]
   Genes: ECSP_3185 and ECSP_3182 and ECSP_3181 and ECSP_3183

286. L-lysine transport in via proton symport (periplasm) (LYSt2pp)
   H+ [periplasm] + L-Lysine [periplasm] → L-Lysine [cytosol] + H+ [cytosol]
   Genes: ECSP_3034

287. Citrate transport out via proton antiport (periplasm) (CITt3pp)
   H+ [periplasm] + Citrate [cytosol] → Citrate [periplasm] + H+ [cytosol]

288. Citrate transport via succinate antiport (periplasm) (CITt7pp)
   Succinate [cytosol] + Citrate [periplasm] → Citrate [cytosol] + Succinate [periplasm]
   Genes: ECSP_0666

289. Succinate transport via proton symport (2 H) (periplasm) (SUCCt2_2pp)
   2 H+ [periplasm] + Succinate [periplasm] → 2 H+ [cytosol] + Succinate [cytosol]
   Genes: ECSP_4518

290. Succinate:aspartate antiporter (periplasm) (SUCASPtpp)
   Succinate [cytosol] + L-Aspartate [periplasm] → L-Aspartate [cytosol] + Succinate [periplasm]
   Genes: ECSP_5238 or ECSP_5222 or ECSP_0675 Closed in the default model.

291. Succintate transport via proton symport (3 H) (periplasm) (SUCCt2_3pp)
   3 H+ [periplasm] + Succinate [periplasm] → 3 H+ [cytosol] + Succinate [cytosol]
   Genes: ECSP_5222 or ECSP_5238

292. Succinate transport out via proton antiport (periplasm) (SUCCt3pp)
   Succinate [cytosol] + H+ [periplasm] → H+ [cytosol] + Succinate [periplasm]

293. Tartrate/succinate antiporter (periplasm) (TARTRt7pp)
   Succinate [cytosol] + L-tartrate [periplasm] ⇌ Succinate [periplasm] + L-tartrate [cytosol]
   Genes: ECSP_4036

294. Succinate:fumarate antiporter (periplasm) (SUCFUMtpp)
   Fumarate [periplasm] + Succinate [cytosol] → Succinate [periplasm] + Fumarate [cytosol]
   Genes: ECSP_5222 or ECSP_0675 or ECSP_5238 Closed in the default model.

295. Succinate:malate antiporter (periplasm) (SUCMALtpp)
   Succinate [cytosol] + L-Malate [periplasm] → Succinate [periplasm] + L-Malate [cytosol]
   Genes: ECSP_5238 or ECSP_5222 or ECSP_0675 Closed in the default model.

296. L-malate transport out via proton antiport (periplasm) (MALt3pp)
   H+ [periplasm] + L-Malate [cytosol] → H+ [cytosol] + L-Malate [periplasm]

297. Malate transport via proton symport (2 H) (periplasm) (MALt2_2pp)
   L-Malate [periplasm] + 2 H+ [periplasm] → 2 H+ [cytosol] + L-Malate [cytosol]
   Genes: ECSP_4518

298. Malate transport via proton symport (3 H) (periplasm) (MALt2_3pp)
   3 H+ [periplasm] + L-Malate [periplasm] → L-Malate [cytosol] + 3 H+ [cytosol]
   Genes: ECSP_5222 or ECSP_5238

299. Succinate:D-tartrate antiporter (periplasm) (SUCTARTtpp)
   D-tartrate [periplasm] + Succinate [cytosol] → Succinate [periplasm] + D-tartrate [cytosol]
   Genes: ECSP_5222 Closed in the default model.

300. D-carnitine transport via ABC system (periplasm) (CRNDabcpp)
   H2O [cytosol] + D-Carnitine [periplasm] + ATP [cytosol] → H+ [cytosol] + D-Carnitine [cytosol] + ADP [cytosol] + Phosphate [cytosol]
   Genes: ECSP_3625 and ECSP_3626 and ECSP_3627

301. D-carnitine outward transport (H+ antiport) (CRNDt2rpp)
   D-Carnitine [periplasm] + H+ [periplasm] ⇌ H+ [cytosol] + D-Carnitine [cytosol]
   Genes: ECSP_5210

302. L-carnitine/D-carnitine antiporter (periplasm) (CRNt8pp)
   L-Carnitine [periplasm] + D-Carnitine [cytosol] → D-Carnitine [periplasm] + L-Carnitine [cytosol]
   Genes: ECSP_0043

303. L-cysteine export via ABC system (cytoplasm to periplasm) (CYSabc2pp), EC 3.6.3.21
   H2O [cytosol] + L-Cysteine [cytosol] + ATP [cytosol] → H+ [cytosol] + ADP [cytosol] + L-Cysteine [periplasm] + Phosphate [cytosol]
   Genes: ECSP_0991 and ECSP_0992

304. L-cysteine uptake via ABC system (periplasm) (CYSabcpp), EC 3.6.3.21
   L-Cysteine [periplasm] + ATP [cytosol] + H2O [cytosol] → H+ [cytosol] + L-Cysteine [cytosol] + ADP [cytosol] + Phosphate [cytosol]

305. L-cysteine export via facilitated transport (CYStpp)
   L-Cysteine [cytosol] → L-Cysteine [periplasm]
   Genes: ECSP_3524 or ECSP_2018

306. Formate transport via diffusion (cytoplasm to periplasm) (FORtppi)
   Formate [cytosol] → Formate [periplasm]
   Genes: ECSP_1008 or ECSP_3431

307. Formate transport via proton symport (uptake only, periplasm) (FORt2pp)
   Formate [periplasm] + H+ [periplasm] → H+ [cytosol] + Formate [cytosol]
   Genes: ECSP_1008 or ECSP_3431

308. Glutathione export via ABC system (cytoplasm to periplasm) (GTHRDabc2pp)
   H2O [cytosol] + Reduced glutathione [cytosol] + ATP [cytosol] → H+ [cytosol] + Reduced glutathione [periplasm] + ADP [cytosol] + Phosphate [cytosol]
   Genes: ECSP_0991 and ECSP_0992

309. Reduced glutathione via ABC system (periplasm) (GTHRDabcpp)
   H2O [cytosol] + Reduced glutathione [periplasm] + ATP [cytosol] → H+ [cytosol] + Reduced glutathione [cytosol] + ADP [cytosol] + Phosphate [cytosol]
   Genes: ECSP_0927 and ECSP_0928 and ECSP_0929 and ECSP_0930

310. Indole transport via proton symport, irreversible (periplasm) (INDOLEt2pp)
   H+ [cytosol] + Indole [cytosol] → H+ [periplasm] + Indole [periplasm]
   Genes: (ECSP_4234 and acrF) and ECSP_4014

311. Indole transport via proton symport, reversible (periplasm) (INDOLEt2rpp)
   H+ [periplasm] + Indole [periplasm] ⇌ H+ [cytosol] + Indole [cytosol]
   Genes: ECSP_4136

312. Lactose transport via proton aniport (periplasm) (LCTSt3ipp)
   Lactose [cytosol] + H+ [periplasm] → H+ [cytosol] + Lactose [periplasm]
   Genes: ECSP_3049 or ECSP_2013

313. Lactose transport via proton symport (periplasm) (LCTStpp)
   H+ [periplasm] + Lactose [periplasm] ⇌ H+ [cytosol] + Lactose [cytosol]
   Genes: ECSP_0405

314. Melibiose transport in via symport (periplasm) (MELIBt2pp)
   H+ [periplasm] + Melibiose [periplasm] → Melibiose [cytosol] + H+ [cytosol]
   Genes: ECSP_5219

315. Melibiose transport in via antiport (periplasm) (MELIBt3ipp)
   H+ [periplasm] + Melibiose [cytosol] → Melibiose [periplasm] + H+ [cytosol]
   Genes: ECSP_2013

316. Spermidine transport via ABC system (periplasm) (SPMDabcpp), EC 3.6.3.31
   H2O [cytosol] + Spermidine [periplasm] + ATP [cytosol] → H+ [cytosol] + Spermidine [cytosol] + ADP [cytosol] + Phosphate [cytosol]
   Genes: (ECSP_1486 and ECSP_1485 and ECSP_1424 and ECSP_1423) or (ECSP_1920 and ECSP_1921 and ECSP_1922 and ECSP_1923)

317. Spermidine transport out via proton antiport (periplasm) (SPMDt3pp)
   H+ [periplasm] + Spermidine [cytosol] → H+ [cytosol] + Spermidine [periplasm]
   Genes: ECSP_2163 and ECSP_2164

318. L-threonine transport via ABC system (periplasm) (THRabcpp)
   H2O [cytosol] + ATP [cytosol] + L-Threonine [periplasm] → L-Threonine [cytosol] + ADP [cytosol] + H+ [cytosol] + Phosphate [cytosol]
   Genes: ECSP_4407 and ECSP_4408 and ECSP_4410 and ECSP_4416 and ECSP_4409

319. L-threonine efflux transport via proton antiport (periplasm) (THRt2pp)
   L-Threonine [cytosol] + H+ [periplasm] → H+ [cytosol] + L-Threonine [periplasm]
   Genes: ECSP_0911 or ECSP_4878

320. L-threonine reversible transport via proton symport (periplasm) (THRt2rpp)
   H+ [periplasm] + L-Threonine [periplasm] ⇌ L-Threonine [cytosol] + H+ [cytosol]
   Genes: ECSP_4088

321. L-threonine  via sodium symport (periplasm) (THRt4pp)
   Sodium [periplasm] + L-Threonine [periplasm] → L-Threonine [cytosol] + Sodium [cytosol]
   Genes: ECSP_4063

322. D-arabinose transport via proton antiport (periplasm) (DARBt3ipp)
   H+ [periplasm] + D-Arabinose [cytosol] → D-Arabinose [periplasm] + H+ [cytosol]
   Genes: ECSP_2013

323. D-arabinose transport via proton symport (periplasm) (DARBt2rpp)
   H+ [periplasm] + D-Arabinose [periplasm] ⇌ D-Arabinose [cytosol] + H+ [cytosol]
   Genes: ECSP_3794

324. D-arabinose transport via ABC system (periplasm) (DARBabcpp)
   H2O [cytosol] + ATP [cytosol] + D-Arabinose [periplasm] → ADP [cytosol] + D-Arabinose [cytosol] + Phosphate [cytosol] + H+ [cytosol]
   Genes: ECSP_2473 and ECSP_2472 and ECSP_2471